One subsystem of Enterobacter-Hormaechei (paromita98/RECONSTRUCTION-OF-GENOME-SCALE-METABOLIC-MODEL), a genome-scale metabolic model of Enterobacter hormaechei: 17 reactions and 11 genes.

1. (S)-Malate:CoA ligase (ADP-forming), EC 6.2.1.9
   ATP + CoA + L-Malate -> Phosphate + ADP + Malyl-CoA  (cytosol)
   Genes: NZ_CP035385_1_1327880_1329043 and NZ_CP035385_1_1329046_1329912

2. (3S)-3-carboxy-3-hydroxypropanoyl-CoA glyoxylate-lyase (acetyl-CoA-forming), EC 4.1.3.24
   Malyl-CoA <-> Glyoxalate + Acetyl-CoA  (cytosol)

3. Acetyl-CoA:acetyl-CoA C-acetyltransferase, EC 2.3.1.16, 2.3.1.9
   2 Acetyl-CoA <-> CoA + Acetoacetyl-CoA  (cytosol)
   Genes: NZ_CP035385_1_2227434_2228636 or NZ_CP035385_1_3339826_3338519 or NZ_CP035385_1_3798808_3797645 or NZ_CP035385_1_45857_47017 or NZ_CP035385_1_4611941_4613101

4. (R)-3-Hydroxybutanoyl-CoA:NADP+ oxidoreductase, EC 1.1.1.36
   H+ + NADPH + Acetoacetyl-CoA -> NADP + (R)-3-Hydroxybutanoyl-CoA  (cytosol)
   Genes: NZ_CP035385_1_3338516_3336381 or NZ_CP035385_1_4609742_4611928

5. (3R)-3-Hydroxybutanoyl-CoA hydro-lyase, EC 4.2.1.150
   (R)-3-Hydroxybutanoyl-CoA <-> H2O + Crotonyl-CoA  (cytosol)

6. (S)-3-Hydroxybutanoyl-CoA hydro-lyase, EC 4.2.1.150
   (S)-3-Hydroxybutyryl-CoA <-> H2O + Crotonyl-CoA  (cytosol)

7. rxn03874, EC 4.2.1.150
   H2O + H+ + Crotonyl-CoA <-> 3-Hydroxybutanoyl-CoA  (cytosol)

8. (S)-3-Hydroxybutanoyl-CoA:NADP+ oxidoreductase, EC 1.1.1.36
   2 H+ + NADPH + Acetoacetyl-CoA -> NADP + 3-Hydroxybutanoyl-CoA  (cytosol)
   Genes: NZ_CP035385_1_3338516_3336381 or NZ_CP035385_1_4609742_4611928

9. 3_Hydroxybutyryl_CoA_reductase, EC 1.1.1.36
   NAD + M_3_Hydroxybutyryl_CoA <-> 2 H+ + NADH + Acetoacetyl-CoA  (cytosol)
   Genes: NZ_CP035385_1_3338516_3336381 or NZ_CP035385_1_4609742_4611928

10. butanoyl-CoA:acetyl-CoA C-butanoyltransferase, EC 2.3.1.16, 2.3.1.9
   Acetyl-CoA + Butyryl-CoA <-> CoA + 3-Oxohexanoyl-CoA  (cytosol)
   Genes: NZ_CP035385_1_2227437_2228636 or NZ_CP035385_1_3798799_3797633

11. (3R)-3-Hydroxyacyl-CoA:NADP+ oxidoreductase, EC 1.1.1.36
   H+ + NADPH + 3-Oxohexanoyl-CoA <-> NADP + (R)-Hydroxyhexanoyl-CoA  (cytosol)
   Genes: NZ_CP035385_1_3338516_3336381 or NZ_CP035385_1_4609742_4611928

12. L-erythro-3-Methylmalyl-CoA glyoxylate-lyase (propanoyl-CoA-forming), EC 4.1.3.24
   H+ + Glyoxalate + Propionyl-CoA <-> L-erythro-3-Methylmalyl-CoA  (cytosol)

13. (3R)-3-Hydroxyacyl-CoA:NADP+ oxidoreductase, EC 1.1.1.36
   NADP + (R)-3-Hydroxyacyl-CoA <-> H+ + NADPH + 3-Oxoacyl-CoA  (cytosol)
   Genes: NZ_CP035385_1_3338516_3336381 or NZ_CP035385_1_4609742_4611928

14. (3R)-3-Hydroxyacyl-CoA:NADP+ oxidoreductase, EC 1.1.1.36
   H+ + NADPH + 3-Oxodecanoyl-CoA <-> NADP + (R)-Hydroxydecanoyl-CoA  (cytosol)
   Genes: NZ_CP035385_1_3338516_3336381 or NZ_CP035385_1_4609742_4611928

15. (R)-Hydroxyacyl-CoA:NADP oxidoreductase, EC 1.1.1.36
   H+ + NADPH + 3-Oxododecanoyl-CoA <-> NADP + (R)-3-Hydroxydodecanoyl-CoA  (cytosol)
   Genes: NZ_CP035385_1_3338516_3336381 or NZ_CP035385_1_4609742_4611928

16. (3R)-3-Hydroxyacyl-CoA:NADP+ oxidoreductase, EC 1.1.1.36
   H+ + NADPH + 3-Oxotetradecanoyl-CoA <-> NADP + (R)-3-hydroxytetradecanoyl-coa  (cytosol)
   Genes: NZ_CP035385_1_3338516_3336381 or NZ_CP035385_1_4609742_4611928

17. (3R)-3-Hydroxyacyl-CoA:NADP+ oxidoreductase, EC 1.1.1.36
   H+ + NADPH + 3-Oxooctanoyl-CoA <-> NADP + (R)-Hydroxyoctanoyl-CoA  (cytosol)
   Genes: NZ_CP035385_1_3338516_3336381 or NZ_CP035385_1_4609742_4611928

Subsystem: ethylmalonyl-CoA pathway